Cardiolipin Biosynthesis CL(13:0/a-15:0/16:0/a-21:0) (SMP0196456, PW198149)

Organism: Homo sapiens
Category: Metabolite Pathway / Metabolic

Summary
Cardiolipin (CL) is an important component of the inner mitochondrial membrane where it constitutes about 20% of the total lipid composition. It is essential for the optimal function of numerous enzymes that are involved in mitochondrial energy metabolism (Wikipedia). Cardiolipin biosynthesis occurs mainly in the mitochondria, but there also exists an alternative synthesis route for CDP-diacylglycerol that takes place in the endoplasmic reticulum. This second route may supplement this pathway. All membrane-localized enzymes are coloured dark green in the image. First, dihydroxyacetone phosphate (or glycerone phosphate) from glycolysis is used by the cytosolic enzyme glycerol-3-phosphate dehydrogenase [NAD(+)] to synthesize sn-glycerol 3-phosphate. Second, the mitochondrial outer membrane enzyme glycerol-3-phosphate acyltransferase esterifies an acyl-group to the sn-1 position of sn-glycerol 3-phosphate to form 1-acyl-sn-glycerol 3-phosphate (lysophosphatidic acid or LPA). Third, the enzyme 1-acyl-sn-glycerol-3-phosphate acyltransferase converts LPA into phosphatidic acid (PA or 1,2-diacyl-sn-glycerol 3-phosphate) by esterifying an acyl-group to the sn-2 position of the glycerol backbone. PA is then transferred to the inner mitochondrial membrane to continue cardiolipin synthesis. Fourth, magnesium-dependent phosphatidate cytidylyltransferase catalyzes the conversion of PA into CDP-diacylglycerol. Fifth, CDP-diacylglycerol--glycerol-3-phosphate 3-phosphatidyltransferase synthesizes phosphatidylglycerophosphate (PGP). Sixth, phosphatidylglycerophosphatase and protein-tyrosine phosphatase dephosphorylates PGP to form phosphatidylglycerol (PG). Last, cardiolipin synthase catalyzes the synthesis of cardiolipin by transferring a phosphatidyl group from a second CDP-diacylglycerol to PG. It requires a divalent metal cation cofactor.

Reactions among these elements
1. Dihydroxyacetone phosphate + NADH => Glycerol 3-phosphate + NAD; enzyme: Glycerol-3-phosphate dehydrogenase [NAD(+)], cytoplasmic (GPD1)

Proteins
Glycerol-3-phosphate dehydrogenase [NAD(+)], cytoplasmic (GPD1, P21695); 1-Acyl-sn-glycerol-3-phosphate acyltransferase epsilon (AGPAT5, Q9NUQ2); Phosphatidate cytidylyltransferase 2 (CDS2, O95674); CDP-diacylglycerol--glycerol-3-phosphate 3-phosphatidyltransferase, mitochondrial (PGS1, Q32NB8); Phosphatidylglycerophosphatase and protein-tyrosine phosphatase 1 (PTPMT1, Q8WUK0); Cardiolipin synthase (CRLS1, Q9UJA2); Glycerol-3-phosphate acyltransferase

Genes in the diagram
GPAM

Metabolites
Anteisopentadecanoyl-CoA; Coenzyme A; Cytidine monophosphate; Cytidine triphosphate; Dihydroxyacetone phosphate; Glycerol 3-phosphate; Hydrogen Ion; NAD; NADH; PG(16:0/16:0); Phosphate; Pyrophosphate; Tridecanoyl-CoA; Water

References
PMID 16678169, PMID 21173190, PMID 22409430, PMID 18238778, PMID 16460752, PMID 24549054, PMID 7772607, PMID 14702039, PMID 17974005